Folate biosynthesis - Escherichia coli O6:K15:H31 536 (UPEC)
KEGG pathway ecp00790
Organism: Escherichia coli O6:K15:H31 536 (UPEC) (Prokaryotes > Bacteria > Enterobacteria > Escherichia)
Projected from a reference pathway through KEGG orthologs, so not all of it need apply to this organism.
Class: Metabolism > Metabolism of cofactors and vitamins

## Tetrahydrofolate biosynthesis, GTP => THF (module M00126, complete in this genome)
Step 1: GTP => Formamidopyrimidine nucleoside triphosphate. GTP + H2O <=> Formamidopyrimidine nucleoside triphosphate (R00428, EC 3.5.4.16). Catalysed by GTP cyclohydrolase IA: ECP_2193.
Step 2: Formamidopyrimidine nucleoside triphosphate => 2,5-Diaminopyrimidine nucleoside triphosphate. Formamidopyrimidine nucleoside triphosphate + H2O <=> 2,5-Diaminopyrimidine nucleoside triphosphate + Formate (R05046, EC 3.5.4.16). Catalysed by GTP cyclohydrolase IA: ECP_2193.
Step 3: 2,5-Diaminopyrimidine nucleoside triphosphate <=> 2,5-Diamino-6-(5'-triphosphoryl-3',4'-trihydroxy-2'-oxopentyl)-amino-4-oxopyrimidine (R05048, EC 3.5.4.16). Catalysed by GTP cyclohydrolase IA: ECP_2193.
Step 4: 2,5-Diamino-6-(5'-triphosphoryl-3',4'-trihydroxy-2'-oxopentyl)-amino-4-oxopyrimidine => 7,8-Dihydroneopterin 3'-triphosphate. 7,8-Dihydroneopterin 3'-triphosphate + H2O <=> 2,5-Diamino-6-(5'-triphosphoryl-3',4'-trihydroxy-2'-oxopentyl)-amino-4-oxopyrimidine (R04639, EC 3.5.4.16). Catalysed by GTP cyclohydrolase IA: ECP_2193.
Step 5: 7,8-Dihydroneopterin 3'-triphosphate => Dihydroneopterin phosphate. 7,8-Dihydroneopterin 3'-triphosphate + H2O <=> Dihydroneopterin phosphate + Diphosphate (R04638, EC 3.6.1.67). Catalysed by dihydroneopterin triphosphate diphosphatase: ECP_1809.
Step 6: Dihydroneopterin phosphate => 7,8-Dihydroneopterin. Reaction R04621. No gene is listed for this step.
  Alternative to steps 5-6: 7,8-Dihydroneopterin 3'-triphosphate => 7,8-Dihydroneopterin. 7,8-Dihydroneopterin 3'-triphosphate + 3 H2O <=> 7,8-Dihydroneopterin + 3 Orthophosphate (R04620, EC 3.1.3.1). Catalysed by alkaline phosphatase: ECP_0442.
Step 7: 7,8-Dihydroneopterin => 6-(Hydroxymethyl)-7,8-dihydropterin. 7,8-Dihydroneopterin <=> Glycolaldehyde + 6-(Hydroxymethyl)-7,8-dihydropterin (R03504, EC 4.1.2.25). Catalysed by 7,8-dihydroneopterin aldolase/epimerase/oxygenase: ECP_3148.
Step 8: 6-(Hydroxymethyl)-7,8-dihydropterin => 6-Hydroxymethyl-7,8-dihydropterin diphosphate. ATP + 6-(Hydroxymethyl)-7,8-dihydropterin <=> AMP + 6-Hydroxymethyl-7,8-dihydropterin diphosphate (R03503, EC 2.7.6.3). Catalysed by 2-amino-4-hydroxy-6-hydroxymethyldihydropteridine diphosphokinase: ECP_0152.
Step 9: From the product of step 7: 6-(Hydroxymethyl)-7,8-dihydropterin => Dihydropteroate. 6-(Hydroxymethyl)-7,8-dihydropterin + 4-Aminobenzoate <=> Dihydropteroate + H2O (R03066, EC 2.5.1.15). Catalysed by dihydropteroate synthase: ECP_3264.
Step 10: From the product of step 8: 6-Hydroxymethyl-7,8-dihydropterin diphosphate => Dihydropteroate. 6-Hydroxymethyl-7,8-dihydropterin diphosphate + 4-Aminobenzoate <=> Diphosphate + Dihydropteroate (R03067, EC 2.5.1.15). Catalysed by dihydropteroate synthase: ECP_3264.
Step 11: Dihydropteroate => Dihydrofolate. ATP + Dihydropteroate + L-Glutamate <=> ADP + Orthophosphate + Dihydrofolate (R02237, EC 6.3.2.12, 6.3.2.17). Catalysed by dihydrofolate synthase / folylpolyglutamate synthase: ECP_2354.
Step 12: Dihydrofolate <=> Tetrahydrofolate. Tetrahydrofolate + NAD+ <=> Dihydrofolate + NADH + H+ (R00936, EC 1.5.1.3). Catalysed by dihydrofolate reductase: ECP_0048; dihydromonapterin reductase / dihydrofolate reductase: ECP_1550. Alternatively: Tetrahydrofolate + NADP+ <=> Dihydrofolate + NADPH + H+ (R00939, EC 1.5.1.3). Catalysed by dihydrofolate reductase: ECP_0048; dihydromonapterin reductase / dihydrofolate reductase: ECP_1550.

## PreQ1 biosynthesis, GTP => 7-Aminomethyl-7-deazaguanine (module M00988, complete in this genome)
Step 1: GTP => Formamidopyrimidine nucleoside triphosphate. Reaction R00428 (ECP_2193), as in step 1 of module M00126.
Step 2: Formamidopyrimidine nucleoside triphosphate => 2,5-Diaminopyrimidine nucleoside triphosphate. Reaction R05046 (ECP_2193), as in step 2 of module M00126.
Step 3: 2,5-Diaminopyrimidine nucleoside triphosphate => 2,5-Diamino-6-(5'-triphosphoryl-3',4'-trihydroxy-2'-oxopentyl)-amino-4-oxopyrimidine. Reaction R05048 (ECP_2193), as in step 3 of module M00126.
Step 4: 2,5-Diamino-6-(5'-triphosphoryl-3',4'-trihydroxy-2'-oxopentyl)-amino-4-oxopyrimidine => 7,8-Dihydroneopterin 3'-triphosphate. Reaction R04639 (ECP_2193), as in step 4 of module M00126.
Step 5: 7,8-Dihydroneopterin 3'-triphosphate => 6-Carboxy-5,6,7,8-tetrahydropterin. 7,8-Dihydroneopterin 3'-triphosphate + H2O <=> 6-Carboxy-5,6,7,8-tetrahydropterin + Acetaldehyde + Triphosphate (R09959, EC 4.1.2.50). Catalysed by 6-pyruvoyltetrahydropterin/6-carboxytetrahydropterin synthase: ECP_2739.
Step 6: 6-Carboxy-5,6,7,8-tetrahydropterin => 7-Carboxy-7-carbaguanine. 6-Carboxy-5,6,7,8-tetrahydropterin <=> 7-Carboxy-7-carbaguanine + Ammonia (R10002, EC 4.3.99.3). Catalysed by 7-carboxy-7-deazaguanine synthase: ECP_2755.
Step 7: 7-Carboxy-7-carbaguanine => 7-Cyano-7-carbaguanine. 2 ATP + Ammonia + 7-Carboxy-7-carbaguanine <=> 2 AMP + 2 Diphosphate + 7-Cyano-7-carbaguanine (R09978, EC 6.3.4.20). Catalysed by 7-cyano-7-deazaguanine synthase: ECP_0505.
Step 8: 7-Cyano-7-carbaguanine => 7-Aminomethyl-7-carbaguanine. 7-Aminomethyl-7-carbaguanine + 2 NADP+ <=> 7-Cyano-7-carbaguanine + 2 NADPH + 2 H+ (R07605, EC 1.7.1.13). Catalysed by 7-cyano-7-deazaguanine reductase: ECP_2776.

## Molybdenum cofactor biosynthesis, GTP => molybdenum cofactor (module M00880, complete in this genome)
Step 1: GTP => (8S)-3',8-Cyclo-7,8-dihydroguanosine 5'-triphosphate. GTP + S-Adenosyl-L-methionine + Reduced acceptor <=> (8S)-3',8-Cyclo-7,8-dihydroguanosine 5'-triphosphate + 5'-Deoxyadenosine + L-Methionine + Acceptor (R09394, EC 4.1.99.22). Catalysed by GTP 3',8-cyclase: ECP_0795.
Step 2: (8S)-3',8-Cyclo-7,8-dihydroguanosine 5'-triphosphate => Precursor Z. (8S)-3',8-Cyclo-7,8-dihydroguanosine 5'-triphosphate + H2O <=> Precursor Z + Diphosphate (R11372, EC 4.6.1.17). Catalysed by cyclic pyranopterin monophosphate synthase: ECP_0797.
Step 3: Precursor Z => Molybdopterin. Precursor Z + 2 Thiocarboxy-[sulfur-carrier protein] <=> Molybdopterin + 2 Sulfur-carrier protein (R09395, EC 2.8.1.12). Catalysed by molybdopterin synthase catalytic subunit: ECP_0799.
Step 4: Molybdopterin => Adenylated molybdopterin. ATP + Molybdopterin <=> Diphosphate + Adenylated molybdopterin (R09726, EC 2.7.7.75). Catalysed by molybdopterin adenylyltransferase: ECP_0796; molybdopterin adenylyltransferase: ECP_0010.
Step 5: Adenylated molybdopterin => Molybdoenzyme molybdenum cofactor. Adenylated molybdopterin + Molybdate <=> Molybdoenzyme molybdenum cofactor + AMP + H2O (R09735, EC 2.10.1.1). Catalysed by molybdopterin molybdotransferase: ECP_0840.

## Further reactions
  GTP => 2,5-Diamino-6-(5-phospho-D-ribosylamino)pyrimidin-4(3H)-one. GTP + 4 H2O <=> Formate + 2,5-Diamino-6-(5-phospho-D-ribosylamino)pyrimidin-4(3H)-one + 2 Orthophosphate (R00425, EC 3.5.4.25). Catalysed by GTP cyclohydrolase II: ECP_1330.
  7,8-Dihydroneopterin 3'-triphosphate => 6-Pyruvoyltetrahydropterin. 7,8-Dihydroneopterin 3'-triphosphate <=> 6-Pyruvoyltetrahydropterin + Triphosphate (R04286, EC 4.2.3.12). Catalysed by 6-pyruvoyltetrahydropterin/6-carboxytetrahydropterin synthase: ECP_2739.
  7,8-Dihydroneopterin 3'-triphosphate <=> 7,8-Dihydromonapterin 3'-triphosphate (R11082, EC 5.1.99.7). Catalysed by D-erythro-7,8-dihydroneopterin triphosphate epimerase: ECP_2342.
  7,8-Dihydroneopterin => 7,8-Dihydroxanthopterin. 7,8-Dihydroneopterin + Oxygen <=> 7,8-Dihydroxanthopterin + Formate + Glycolaldehyde (R11037, EC 1.13.11.81). Catalysed by 7,8-dihydroneopterin aldolase/epimerase/oxygenase: ECP_3148.
  7,8-Dihydroneopterin <=> 7,8-Dihydromonapterin (R11073, EC 5.1.99.8). Catalysed by 7,8-dihydroneopterin aldolase/epimerase/oxygenase: ECP_3148.
  7,8-Dihydromonapterin => 5,6,7,8-Tetrahydromonapterin. 5,6,7,8-Tetrahydromonapterin + NADP+ <=> 7,8-Dihydromonapterin + NADPH + H+ (R11019, EC 1.5.1.50). Catalysed by dihydromonapterin reductase / dihydrofolate reductase: ECP_1550.
  Dihydrofolate <=> Folate. Dihydrofolate + NAD+ <=> Folate + NADH + H+ (R02235, EC 1.5.1.3). Catalysed by dihydrofolate reductase: ECP_0048.
  Folate => Tetrahydrofolate. Tetrahydrofolate + 2 NAD+ <=> Folate + 2 NADH + 2 H+ (R00937, EC 1.5.1.3). Catalysed by dihydrofolate reductase: ECP_0048.
  Tetrahydrofolate <=> THF-L-glutamate. ATP + Tetrahydrofolate + L-Glutamate <=> ADP + Orthophosphate + THF-L-glutamate (R00942, EC 6.3.2.17). Catalysed by dihydrofolate synthase / folylpolyglutamate synthase: ECP_2354.
  Folate => Tetrahydrofolate. Tetrahydrofolate + 2 NADP+ <=> Folate + 2 NADPH + 2 H+ (R00940, EC 1.5.1.3). Catalysed by dihydrofolate reductase: ECP_0048.
  Dihydrofolate <=> Folate. Dihydrofolate + NADP+ <=> Folate + NADPH + H+ (R02236, EC 1.5.1.3). Catalysed by dihydrofolate reductase: ECP_0048.
  7,8-Dihydrobiopterin => Tetrahydrobiopterin. Tetrahydrobiopterin + NADP+ <=> 7,8-Dihydrobiopterin + NADPH + H+ (R11765, EC 1.5.1.3). Catalysed by dihydrofolate reductase: ECP_0048.
  Molybdoenzyme molybdenum cofactor => Guanylyl molybdenum cofactor. Molybdoenzyme molybdenum cofactor + GTP <=> Guanylyl molybdenum cofactor + Diphosphate (R11581, EC 2.7.7.77). Catalysed by molybdenum cofactor guanylyltransferase: ECP_4067.
  Molybdoenzyme molybdenum cofactor => Cytidylyl molybdenum cofactor. Molybdoenzyme molybdenum cofactor + CTP <=> Cytidylyl molybdenum cofactor + Diphosphate (R11582, EC 2.7.7.76). Catalysed by molybdenum cofactor cytidylyltransferase: ECP_2871.
  Chorismate => 4-Amino-4-deoxychorismate. Chorismate + L-Glutamine <=> 4-Amino-4-deoxychorismate + L-Glutamate (R01716, EC 2.6.1.85). Catalysed by para-aminobenzoate synthetase component II: ECP_3451; para-aminobenzoate synthetase component I: ECP_1755.
  4-Amino-4-deoxychorismate => 4-Aminobenzoate. 4-Amino-4-deoxychorismate <=> 4-Aminobenzoate + Pyruvate (R05553, EC 4.1.3.38). Catalysed by 4-amino-4-deoxychorismate lyase: ECP_1088.
  THF-polyglutamate <=> THF-polyglutamate. ATP + THF-polyglutamate(n) + L-Glutamate <=> ADP + Orthophosphate + THF-polyglutamate(n+1) (R04241, EC 6.3.2.17). Catalysed by dihydrofolate synthase / folylpolyglutamate synthase: ECP_2354.

## Modules complete in this genome
  Tetrahydrofolate biosynthesis, GTP => THF (M00126)
  Molybdenum cofactor biosynthesis, GTP => molybdenum cofactor (M00880)
  PreQ1 biosynthesis, GTP => 7-Aminomethyl-7-deazaguanine (M00988)
